gapfilled (petemeng/metagenomics-best-practices): Cofactor and Prosthetic Group Biosynthesis
Organism: an organism or community that the file does not name
78 reactions and 64 genes.
The model file names no subsystems; reactions are grouped by the subsystem or pathway that their identifiers have in BiGG, VMH, KEGG or MetaCyc, so a group may be only a fragment of its pathway.

reaction | equation | compartment | EC | gene rule | PMID
ADCS: 4-amino-4-deoxychorismate synthase | Chorismate + L-Glutamine → 4-amino-4-deoxychorismate + L-Glutamate | cytosol | 2.6.1.85 | SGB_016__k141_53805_16 or SGB_016__k141_53805_17 or (SGB_016__k141_10582_18 and SGB_016__k141_53805_16) or (SGB_016__k141_53805_16 and SGB_016__k141_53805_17) | -
ADCL: 4-aminobenzoate synthase | 4-amino-4-deoxychorismate → 4-Aminobenzoate + H+ + Pyruvate | cytosol | 4.1.3.38 | SGB_016__k141_28921_37 or SGB_016__k141_53805_18 | -
DXPS: 1-deoxy-D-xylulose 5-phosphate synthase | Glyceraldehyde 3-phosphate + H+ + Pyruvate → CO2 + 1-deoxy-D-xylulose 5-phosphate | cytosol | 2.2.1.7 | SGB_016__k141_3460_129 | -
DXPRIi: 1-deoxy-D-xylulose reductoisomerase | 1-deoxy-D-xylulose 5-phosphate + H+ + NADPH → 2-C-methyl-D-erythritol 4-phosphate + NADP+ | cytosol | 1.1.1.267 | SGB_016__k141_4872_30 | -
MEPCT: 2-C-methyl-D-erythritol 4-phosphate cytidylyltransferase | 2-C-methyl-D-erythritol 4-phosphate + CTP + H+ → 4-(cytidine 5'-diphospho)-2-C-methyl-D-erythritol + Diphosphate | cytosol | 2.7.7.60 | SGB_016__k141_1971_16 | -
CDPMEK: 4-(cytidine 5'-diphospho)-2-C-methyl-D-erythritol kinase | 4-(cytidine 5'-diphospho)-2-C-methyl-D-erythritol + ATP → 2-phospho-4-(cytidine 5'-diphospho)-2-C-methyl-D-erythritol + ADP + H+ | cytosol | 2.7.1.148 | SGB_016__k141_10582_7 | -
MECDPS: 2-C-methyl-D-erythritol 2,4-cyclodiphosphate synthase | 2-phospho-4-(cytidine 5'-diphospho)-2-C-methyl-D-erythritol → 2-C-methyl-D-erythritol 2,4-cyclodiphosphate + CMP | cytosol | 4.6.1.12 | SGB_016__k141_13268_27 | -
MECDPDH2: 2C-methyl-D-erythritol 2,4 cyclodiphosphate dehydratase | 2-C-methyl-D-erythritol 2,4-cyclodiphosphate + NADH → 1-hydroxy-2-methyl-2-(E)-butenyl 4-diphosphate + H2O + NAD+ | cytosol | - | SGB_016__k141_4872_28 | -
DMPPS: 1-hydroxy-2-methyl-2-(E)-butenyl 4-diphosphate reductase (dmpp) | 1-hydroxy-2-methyl-2-(E)-butenyl 4-diphosphate + H+ + NADH → Dimethylallyl diphosphate + H2O + NAD+ | cytosol | 1.17.1.2 | SGB_016__k141_3460_90 | -
DMATT: Dimethylallyltranstransferase | Dimethylallyl diphosphate + Isopentenyl diphosphate → Geranyl diphosphate + Diphosphate | cytosol | 2.5.1.1 | SGB_016__k141_43642_14 | -
GRTT: Geranyltranstransferase | Geranyl diphosphate + Isopentenyl diphosphate → Farnesyl diphosphate + Diphosphate | cytosol | 2.5.1.10 | SGB_016__k141_43642_14 | -
OCTDPS: Octaprenyl pyrophosphate synthase | Farnesyl diphosphate + 5 Isopentenyl diphosphate → All-trans-Octaprenyl diphosphate + 5 Diphosphate | cytosol | 2.5.1.90 | - | -
UDCPDPS: Undecaprenyl diphosphate synthase | Farnesyl diphosphate + 8 Isopentenyl diphosphate + H+ → 8 Diphosphate + Undecaprenyl diphosphate | cytosol | 2.5.1.31 | SGB_016__k141_4872_32 | -
IPDPS: 1-hydroxy-2-methyl-2-(E)-butenyl 4-diphosphate reductase (ipdp) | 1-hydroxy-2-methyl-2-(E)-butenyl 4-diphosphate + H+ + NADH → H2O + Isopentenyl diphosphate + NAD+ | cytosol | 1.17.1.2 | SGB_016__k141_3460_90 | -
THZPSN: Thiazole phosphate synthesis | ATP + L-Cysteine + 1-deoxy-D-xylulose 5-phosphate + L-Tyrosine → 4-Hydroxy-benzyl alcohol + 4-Methyl-5-(2-phosphoethyl)-thiazole + L-Alanine + AMP + CO2 + H2O + H+ + Diphosphate | cytosol | - | SGB_016__k141_14549_129 or SGB_016__k141_2323_31 or SGB_016__k141_9063_27 | -
TMPPP: Thiamine-phosphate diphosphorylase | 2-Methyl-4-amino-5-hydroxymethylpyrimidine diphosphate + 4-Methyl-5-(2-phosphoethyl)-thiazole + H+ → Diphosphate + Thiamin monophosphate | cytosol | 2.5.1.3 | SGB_016__k141_9063_24 | -
TMPK: Thiamine-phosphate kinase | ATP + Thiamin monophosphate → ADP + Thiamine diphosphate | cytosol | 2.7.4.16 | SGB_016__k141_14549_136 | -
DHFS: Dihydrofolate synthase | ATP + Dihydropteroate + L-Glutamate → ADP + 7,8-Dihydrofolate + H+ + Phosphate | cytosol | 6.3.2.12, 6.3.2.17 | SGB_016__k141_14549_103 | -
DHFR: Dihydrofolate reductase | 7,8-Dihydrofolate + H+ + NADPH ⇌ NADP+ + 5,6,7,8-Tetrahydrofolate | cytosol | 1.5.1.3 | - | -
GLUTRS: Glutamyl-tRNA synthetase | ATP + L-Glutamate + TRNA (Glu) → AMP + L-Glutamyl-tRNA(Glu) + Diphosphate | cytosol | 6.1.1.17, 6.1.1.24 | SGB_016__k141_24450_1 or SGB_016__k141_43642_67 or SGB_016__k141_6940_7 | -
GLUTRR: Glutamyl-tRNA reductase | L-Glutamyl-tRNA(Glu) + H+ + NADPH → L-Glutamate 1-semialdehyde + NADP+ + TRNA (Glu) | cytosol | 1.2.1.70 | SGB_016__k141_39106_38 | -
G1SAT: Glutamate-1-semialdehyde aminotransferase | L-Glutamate 1-semialdehyde ⇌ 5-Amino-4-oxopentanoate | cytosol | 5.4.3.8 | SGB_016__k141_39106_33 | -
PPBNGS: Porphobilinogen synthase | 2 5-Amino-4-oxopentanoate → 2 H2O + H+ + Porphobilinogen | cytosol | 4.2.1.24 | SGB_016__k141_39106_34 | -
HMBS: Hydroxymethylbilane synthase | H2O + 4 Porphobilinogen → Hydroxymethylbilane + 4 Ammonium | cytosol | 2.5.1.61, 4.3.1.8 | SGB_016__k141_39106_36 | -
UPP3S: Uroporphyrinogen-III synthase | Hydroxymethylbilane → H2O + Uroporphyrinogen III | cytosol | 4.2.1.75 | SGB_016__k141_2323_28 or SGB_016__k141_39106_35 | -
UPP3MT: Uroporphyrinogen methyltransferase | 2 S-Adenosyl-L-methionine + Uroporphyrinogen III → 2 S-Adenosyl-L-homocysteine + Dihydrosirohydrochlorin + H+ | cytosol | 2.1.1.107 | SGB_016__k141_2323_28 or SGB_016__k141_39106_35 | -
SHCHD2: Sirohydrochlorin dehydrogenase (NAD) | Dihydrosirohydrochlorin + NAD+ → H+ + NADH + Sirohydrochlorin | cytosol | 1.3.1.76 | SGB_016__k141_39106_37 | -
SHCHF: Sirohydrochlorin ferrochelatase | Fe2+ + Sirohydrochlorin → 3 H+ + Siroheme | cytosol | 4.99.1.4 | SGB_016__k141_39106_37 | -
PYDXS: Pyridoxal 5-phosphate synthase | Glyceraldehyde 3-phosphate + L-Glutamine + D-Ribulose 5-phosphate ⇌ L-Glutamate + 3 H2O + H+ + Phosphate + Pyridoxal 5'-phosphate | cytosol | 4.3.3.6 | SGB_016__k141_25469_38 | -
AMMQT8_2: S-adenosylmethione:2-demethylmenaquinone methyltransferase | 2-Demethylmenaquinone 8 + S-Adenosyl-L-methionine → S-Adenosyl-L-homocysteine + H+ + Menaquinone 8 | cytosol | - | SGB_016__k141_9063_107 | -
AMPMS2: 4-amino-2-methyl-5-phosphomethylpyrimidine synthetase | 5-amino-1-(5-phospho-D-ribosyl)imidazole + H2O + NAD+ → 4-Amino-2-methyl-5-phosphomethylpyrimidine + 2 Formate + 3 H+ + NADH | cytosol | - | SGB_016__k141_9063_23 | -
PMPK: Phosphomethylpyrimidine kinase | 4-Amino-2-methyl-5-phosphomethylpyrimidine + ATP → 2-Methyl-4-amino-5-hydroxymethylpyrimidine diphosphate + ADP | cytosol | 2.7.4.7 | SGB_016__k141_9063_22 | -
ASP1DC: Aspartate 1-decarboxylase | L-Aspartate + H+ → Beta-Alanine + CO2 | cytosol | 4.1.1.11, 4.1.1.15 | SGB_016__k141_52602_8 | -
PANTS: Pantothenate synthase | Beta-Alanine + ATP + (R)-Pantoate → AMP + H+ + (R)-Pantothenate + Diphosphate | cytosol | 6.3.2.1 | SGB_016__k141_52602_7 | -
PNTK: Pantothenate kinase | ATP + (R)-Pantothenate → D-4'-Phosphopantothenate + ADP + H+ | cytosol | 2.7.1.33 | SGB_016__k141_53805_59 | -
PPNCL2: Phosphopantothenate-cysteine ligase | D-4'-Phosphopantothenate + CTP + L-Cysteine → N-((R)-4-Phosphopantothenoyl)-L-cysteine + CMP + H+ + Diphosphate | cytosol | 6.3.2.5 | SGB_016__k141_14549_56 | -
PPCDC: Phosphopantothenoylcysteine decarboxylase | N-((R)-4-Phosphopantothenoyl)-L-cysteine + H+ → CO2 + Pantetheine 4'-phosphate | cytosol | 4.1.1.36 | SGB_016__k141_14549_56 | -
PTPATi: Pantetheine-phosphate adenylyltransferase | ATP + H+ + Pantetheine 4'-phosphate → Dephospho-CoA + Diphosphate | cytosol | 2.7.7.3 | SGB_016__k141_13267_30 | -
DPCOAK: Dephospho-CoA kinase | ATP + Dephospho-CoA → ADP + CoA + H+ | cytosol | 2.7.1.24 | SGB_016__k141_14549_153 | -
ASPO3: L-aspartate oxidase | L-Aspartate + Ubiquinone-8 → H+ + Iminoaspartate + Ubiquinol-8 | cytosol | - | SGB_016__k141_13267_44 | -
QULNS: Quinolinate synthase | Dihydroxyacetone phosphate + Iminoaspartate → 2 H2O + Phosphate + Quinolinate | cytosol | 2.5.1.72 | SGB_016__k141_13267_45 | -
NNDPR: Nicotinate-nucleotide diphosphorylase (carboxylating) | 2 H+ + 5-Phospho-alpha-D-ribose 1-diphosphate + Quinolinate → CO2 + Nicotinate D-ribonucleotide + Diphosphate | cytosol | 2.4.2.19 | SGB_016__k141_13267_43 | -
ASPO5: L-aspartate oxidase | L-Aspartate + Fumarate → H+ + Iminoaspartate + Succinate | cytosol | 1.5.99 | SGB_016__k141_13267_44 | -
ASPO6: L-aspartate oxidase | L-Aspartate + O2 → Hydrogen peroxide + H+ + Iminoaspartate | cytosol | 1.4.3.16 | SGB_016__k141_13267_44 | -
BTS3r: Biotin synthase | Dethiobiotin + 2 Sulfur ⇌ Biotin + Hydrogen sulfide | cytosol | 2.8.1.6 | SGB_016__k141_2873_9 | -
DB4PS: 3,4-Dihydroxy-2-butanone-4-phosphate synthase | D-Ribulose 5-phosphate → 3,4-dihydroxy-2-butanone 4-phosphate + Formate | cytosol | 4.1.99.12 | SGB_016__k141_53805_83 | -
RBFSa: Riboflavin synthase | 4-(1-D-Ribitylamino)-5-aminouracil + 3,4-dihydroxy-2-butanone 4-phosphate → 6,7-Dimethyl-8-(1-D-ribityl)lumazine + 2 H2O + Phosphate | cytosol | 2.5.1.78, 2.5.1.9 | SGB_016__k141_53805_82 or SGB_016__k141_53805_84 or (SGB_016__k141_53805_82 and SGB_016__k141_53805_84) | -
RBFSb: Riboflavin synthase | 2 6,7-Dimethyl-8-(1-D-ribityl)lumazine → 4-(1-D-Ribitylamino)-5-aminouracil + Riboflavin C17H20N4O6 | cytosol | 2.5.1.9 | SGB_016__k141_53805_82 or SGB_016__k141_53805_84 or (SGB_016__k141_53805_82 and SGB_016__k141_53805_84) | -
RBFK: Riboflavin kinase | ATP + Riboflavin C17H20N4O6 → ADP + FMN C17H19N4O9P + H+ | cytosol | 2.7.1.26 | SGB_016__k141_14549_74 | -
FMNAT: FMN adenylyltransferase | ATP + FMN C17H19N4O9P + H+ → FAD + Diphosphate | cytosol | 2.7.7.2 | SGB_016__k141_14549_74 | -
FMNRx2: FMN reductase | FMN C17H19N4O9P + H+ + NADPH → Reduced FMN + NADP+ | cytosol | 1.5.1.-, 1.5.1.38, 1.5.1.39 | SGB_016__k141_2323_8 | -
DHNCOAS: 1,4-dihydroxy-2-napthoyl-CoA synthase | H+ + O-Succinylbenzoyl-CoA → 1,4-dihydroxy-2-napthoyl-CoA + H2O | cytosol | - | - | -
DHNCOAT: 1,4-dihydroxy-2-napthoyl-CoA thioesterase | 1,4-dihydroxy-2-napthoyl-CoA + H2O → CoA + 1,4-Dihydroxy-2-naphthoate + H+ | cytosol | - | SGB_016__k141_3460_150 | -
GDPDPK: GDP diphosphokinase | ATP + GDP → AMP + H+ + Guanosine 3',5'-bis(diphosphate) | cytosol | 2.7.6.5 | SGB_016__k141_25469_74 | -
PPGPPDP: Guanosine-3',5'-bis(diphosphate) 3'-diphosphatase | H2O + Guanosine 3',5'-bis(diphosphate) → GDP + Diphosphate | cytosol | 3.1.7.2 | SGB_016__k141_25469_74 or SGB_016__k141_26337_32 | -
GTPCI: GTP cyclohydrolase I | GTP + H2O → 2-Amino-4-hydroxy-6-(erythro-1,2,3-trihydroxypropyl)dihydropteridine triphosphate + Formate + H+ | cytosol | 3.5.4.16 | SGB_016__k141_9063_67 | -
DNTPPA: Dihydroneopterin triphosphate pyrophosphatase | 2-Amino-4-hydroxy-6-(erythro-1,2,3-trihydroxypropyl)dihydropteridine triphosphate + H2O → Dihydroneopterin monophosphate + H+ + Diphosphate | cytosol | 3.6.1.67 | SGB_016__k141_9063_51 | -
DNMPPA: Dihydroneopterin monophosphate dephosphorylase | Dihydroneopterin monophosphate + H2O → Dihydroneopterin + Phosphate | cytosol | 3.6.1.- | SGB_016__k141_9063_51 | -
GTPCII2: GTP cyclohydrolase II (25drapp) | GTP + 3 H2O → 2,5-Diamino-6-(ribosylamino)-4-(3H)-pyrimidinone 5'-phosphate + Formate + 2 H+ + Diphosphate | cytosol | 3.5.4.25 | SGB_016__k141_53805_83 | -
DHPPDA2: Diaminohydroxyphosphoribosylaminopryrimidine deaminase (25drapp) | 2,5-Diamino-6-(ribosylamino)-4-(3H)-pyrimidinone 5'-phosphate + H2O + H+ → 5-Amino-6-(5'-phosphoribosylamino)uracil + Ammonium | cytosol | 3.5.4.26 | SGB_016__k141_53805_85 | -
APRAUR: 5-amino-6-(5-phosphoribosylamino)uracil reductase | 5-Amino-6-(5'-phosphoribosylamino)uracil + H+ + NADPH → 5-Amino-6-(5'-phosphoribitylamino)uracil + NADP+ | cytosol | 1.1.1.193 | SGB_016__k141_53805_85 | -
PMDPHT: Pyrimidine phosphatase | 5-Amino-6-(5'-phosphoribitylamino)uracil + H2O → 4-(1-D-Ribitylamino)-5-aminouracil + Phosphate | cytosol | 3.1.3.-, 3.1.3.104 | SGB_016__k141_53805_82 | -
GTPDPK: GTP diphosphokinase | ATP + GTP → AMP + Guanosine 3'-diphosphate 5'-triphosphate + H+ | cytosol | 2.7.6.5 | SGB_016__k141_25469_74 | -
GDPTPDP: Guanosine 3'-diphosphate 5'-triphosphate 3'-diphosphatase | Guanosine 3'-diphosphate 5'-triphosphate + H2O → GTP + Diphosphate | cytosol | 3.1.7.2 | SGB_016__k141_26337_32 | -
HETZK: Hydroxyethylthiazole kinase | 4-Methyl-5-(2-hydroxyethyl)-thiazole + ATP → 4-Methyl-5-(2-phosphoethyl)-thiazole + ADP + H+ | cytosol | 2.7.1.50 | SGB_016__k141_2323_31 | -
HMPK1: Hydroxymethylpyrimidine kinase (ATP) | 4-Amino-5-hydroxymethyl-2-methylpyrimidine + ATP → 4-Amino-2-methyl-5-phosphomethylpyrimidine + ADP + H+ | cytosol | 2.7.1.49 | SGB_016__k141_9063_22 | -
LTHRK: L threonine kinase | ATP + L-Threonine → ADP + H+ + L-Threonine O-3-phosphate | cytosol | 2.7.1.177 | SGB_016__k141_14549_64 | -
MOHMT: 3-methyl-2-oxobutanoate hydroxymethyltransferase | 3-Methyl-2-oxobutanoate + H2O + 5,10-Methylenetetrahydrofolate → 2-Dehydropantoate + 5,6,7,8-Tetrahydrofolate | cytosol | 2.1.2.11 | SGB_016__k141_52602_6 | -
DPR: 2-dehydropantoate 2-reductase | 2-Dehydropantoate + H+ + NADPH → NADP+ + (R)-Pantoate | cytosol | 1.1.1.169 | SGB_016__k141_12280_11 or SGB_016__k141_52602_5 | -
NADDP: NAD diphosphatase | H2O + NAD+ → AMP + 2 H+ + NMN | cytosol | 3.6.1.22, 3.6.1.9 | SGB_016__k141_13267_40 | -
NMNAT: Nicotinamide-nucleotide adenylyltransferase | ATP + H+ + NMN → NAD+ + Diphosphate | cytosol | 2.7.7.1, 2.7.7.18 | SGB_016__k141_13267_7 | -
NMNDA: Nicotinamide-nucleotide amidase | H2O + NMN → Ammonium + Nicotinate D-ribonucleotide | cytosol | 3.5.1.42 | SGB_016__k141_43642_33 | -
NADK: NAD kinase | ATP + NAD+ → ADP + H+ + NADP+ | cytosol | 2.7.1.23 | SGB_016__k141_3460_84 | -
PDBL_3 | Dihydroxyacetone phosphate + L-Glutamine + D-Ribulose 5-phosphate → L-Glutamate + 3 H2O + H+ + Phosphate + Pyridoxal 5'-phosphate | cytosol | - | SGB_016__k141_25469_38 | -
PDBL_4 | Dihydroxyacetone phosphate + L-Glutamine + Alpha-D-Ribose 5-phosphate → L-Glutamate + 3 H2O + H+ + Phosphate + Pyridoxal 5'-phosphate | cytosol | - | SGB_016__k141_25469_38 | -
RNMK: Ribosylnicotinamide kinase | ATP + N Ribosylnicotinamide → ADP + H+ + NMN | cytosol | 2.7.1.22 | - | -
4HTHRK: 4-Hydroxy-L-threonine kinase | 4-Hydroxy-L-threonine + ATP → ADP + H+ + O-Phospho-4-hydroxy-L-threonine | cytosol | 2.7.1 | - | -
4HTHRS: 4-Hydroxy-L-threonine synthase | H2O + O-Phospho-4-hydroxy-L-threonine → 4-Hydroxy-L-threonine + Phosphate | cytosol | 4.2.3.1 | SGB_016__k141_26337_39 | -